EMBL GEMs Clostridium cochlearium NLAE zl C224: Histidine metabolism
Organism: Clostridium cochlearium NLAE zl C224
5 reactions and 5 genes.
The model file names no subsystems; reactions are grouped by the subsystem or pathway that their identifiers have in BiGG, VMH, KEGG or MetaCyc, so a group may be only a fragment of its pathway.

reaction | equation | compartment | EC | gene rule | PMID
Histidase r | L-Histidine => Ammonium + Urocanate | cytosol | 4.3.1.3 | hutH | -
Urocanase | H2O + Urocanate => 4-Imidazolone-5-propanoate | cytosol | 4.2.1.49 | CKV72_RS09625 | -
Imidazolonepropionase | H2O + 4-Imidazolone-5-propanoate => H+ + N-Formimidoyl-L-glutamate | cytosol | 3.5.2.7 | hutI | -
Formimidoylglutamase | H+ + H2O + N-Formimidoyl-L-glutamate => L-Glutamate + Formamide | cytosol | 3.5.3.8 | hutG | -
Phosphoribosylpyrophosphate synthetase | ATP + Alpha-D-Ribose 5-phosphate <=> AMP + H+ + 5-Phospho-alpha-D-ribose 1-diphosphate | cytosol | 2.7.6.1 | CKV72_RS11560 | -